Alanine, aspartate and glutamate metabolism in Bifidobacteriaceae bacterium NR002
Subsystem of 2676754.3 (emmamglass/bacterialvaginosis_interactions), a genome-scale metabolic model of Bifidobacteriaceae bacterium NR002. It holds 11 reactions and 14 genes.
The model file names no subsystems; reactions are grouped by the subsystem or pathway that their identifiers have in BiGG, VMH, KEGG or MetaCyc, so a group may be only a fragment of its pathway.
Identifiers like gvh:HMPREF9231_0963 are KEGG genes, often of other species, which seem to stand in for this genome's matching genes.

- L-Aspartate + Citrulline + ATP -> L-Argininosuccinate + PPi + AMP + 2 H+ in the cytosol. ARGSS (EC 6.3.4.5), encoded by gvh:HMPREF9231_0963.
- L-Argininosuccinate <-> L-Arginine + Fumarate in the cytosol. 2-(Nomega-L-arginino)succinate arginine-lyase (fumarate-forming) (EC 4.3.2.1), encoded by gva:HMPREF0424_0675.
- L-Aspartate <-> D-Aspartate in the cytosol. Aspartate Racemase (EC 5.1.1.13), encoded by gva:HMPREF0424_0465.
- ATP + NH3 + L-Glutamate -> ADP + Phosphate + L-Glutamine + H+ in the cytosol. Glutamate-Ammonia Ligase (EC 6.3.1.2), encoded by gva:HMPREF0424_1140 or gva:HMPREF0424_1112.
- L-Glutamine + D-fructose-6-phosphate <-> L-Glutamate + D-Glucosamine phosphate in the cytosol. Glucosamine--Fructose-6-Phosphate Aminotransferase (Isomerizing) (EC 2.6.1.16), encoded by gva:HMPREF0424_1065.
- 2-Oxoglutarate + L-Aspartate <-> Oxaloacetate + L-Glutamate in the cytosol. 2-oxoglutarate-glutamate aminotransferase (EC 2.6.1.1), encoded by gva:HMPREF0424_1220.
- 2-Oxoglutarate + L-Alanine <-> Pyruvate + L-Glutamate in the cytosol. ALT (EC 2.6.1.2), encoded by gva:HMPREF0424_1311 or gva:HMPREF0424_0819.
- NADP + 2 L-Glutamate <-> NADPH + 2-Oxoglutarate + L-Glutamine + H+ in the cytosol. GOGAT (EC 1.4.1.13), encoded by mcg:GL4_3123.
- H2O + NADP + L-Glutamate <-> NADPH + NH3 + 2-Oxoglutarate + H+ in the cytosol. Glutamate Dehydrogenase 2 (EC 1.4.1.3, 1.4.1.4), encoded by mcg:GL4_3123.
- H2O + L-Glutamine -> NH3 + L-Glutamate in the cytosol. GLUN (EC 3.5.1.2, 3.5.1.38, 6.3.5.4), encoded by gva:HMPREF0424_0917 or gva:HMPREF0424_0918 or haxi:HAALTHF_04080n.
- H2O + ATP + L-Aspartate + L-Glutamine -> L-Asparagine + PPi + AMP + L-Glutamate + 2 H+ in the cytosol. AS (EC 6.3.5.4), encoded by gva:HMPREF0424_0474.

Genes: gvh:HMPREF9231_0963, gva:HMPREF0424_1140, gva:HMPREF0424_1112, gva:HMPREF0424_1065, gva:HMPREF0424_0917, gva:HMPREF0424_0918, haxi:HAALTHF_04080n, gva:HMPREF0424_0465, gva:HMPREF0424_1220, gva:HMPREF0424_1311, gva:HMPREF0424_0819, gva:HMPREF0424_0474, gva:HMPREF0424_0675, mcg:GL4_3123